Phenylalanine metabolism in Prevotella sp. UBA2874 (metagenomic species pangenome msp_0738)
Subsystem of Gut microbiome atlas model msp_0738, a genome-scale metabolic model of Prevotella sp. UBA2874 (metagenomic species pangenome msp_0738). It holds 3 reactions.
The model file names no subsystems; reactions are grouped by the subsystem or pathway that their identifiers have in BiGG, VMH, KEGG or MetaCyc, so a group may be only a fragment of its pathway.

reaction | equation | compartment | EC | gene rule | PMID
rxn00493: L-Phenylalanine:2-oxoglutarate aminotransferase | 2-Oxoglutarate + L-Phenylalanine ⇌ L-Glutamate + Phenylpyruvate | cytosol | 2.6.1.1, 2.6.1.1, 2.6.1.9, 2.6.1.5, 2.6.1.57, 2.6.1.58, 2.6.1.9 | - | -
rxn01426: S-Adenosyl-L-methionine:caffeoyl-CoA 3-O-methyltransferase | S-Adenosyl-L-methionine + Caffeoyl-CoA → S-Adenosyl-homocysteine + H+ + Feruloyl-CoA | cytosol | 2.1.1.104 | - | -
rxn01610: Phenylpropanoate:NAD+ delta2-oxidoreductase | NADH + H+ + (E)-Cinnamate → NAD + Phenylpropanoate | cytosol | 1.3.1.31 | - | -